One subsystem of Lactobacillus brevis (jmcamza/biotech-strains-gems), a genome-scale metabolic model of Levilactobacillus brevis: 3 reactions and 4 genes.
The model file names no subsystems; reactions are grouped by the subsystem or pathway that their identifiers have in BiGG, VMH, KEGG or MetaCyc, so a group may be only a fragment of its pathway.

1. FMN reductase  NADPH dependent
   FMN + H+ + NADPH => NADP+ + Flavin mononucleotide reduced  (cytosol)
   Genes: WP_065201068.1

2. Menaquinol oxidase  71 protons
   2 H+ [cytosol] + 0.5 O2 [cytosol] + Menaquinol 7 [cytosol] => H2O [cytosol] + 2 H+ [extracellular space] + Menaquinone 7 [cytosol]
   Genes: DQN51_RS08570 [WP_021742717_1] and cydB [WP_021742718_1]

3. NADH dehydrogenase  Menaquinone 7  no proton
   H+ + NADH + Menaquinone 7 => NAD+ + Menaquinol 7  (cytosol)
   Genes: DQN51_RS01695 [WP_011667114_1]

Subsystem: Membrane bioenergetics